Path2Models BMID000000141164: Biosynthesis of unsaturated fatty acids
Organism: Francisella tularensis subsp. tularensis (strain FSC 198)
18 reactions and 9 genes.
The model assigns no subsystems; reactions are grouped by the KEGG pathway of their KEGG reaction, so a group may be only a fragment of its pathway. Arrows are two-way because the pipeline did not curate directions.

1. R07765 (MNXR1839_i), EC 1.3.1.93
   H(+) + NADH(2-) + (2E)-Octadecenoyl-[acp] ⇌ Octadecanoyl-[acyl-carrier protein] + NAD(+)  (intracellular)
   Genes: FTF0782

2. Acyl-[acyl-carrier-protein],hydrogen-donor:oxygen oxidoreductase (MNXR59480_i), EC 1.14.19.2
   Oleoyl-[acyl-carrier protein] + 2 H2O + an oxidized electron acceptor ⇌ Octadecanoyl-[acyl-carrier protein] + AH2 + dioxygen  (intracellular)
   Genes: FTF0148 or FTF1552

3. steroyl-CoA,hydrogen-donor:oxygen oxidoreductase (MNXR14994_i), EC 1.14.19.1
   2 H(+) + 2 ferrocytochrome b5 + stearoyl-CoA(4-) + dioxygen ⇌ 2 ferricytochrome b5 + 2 H2O + oleoyl-CoA(4-)  (intracellular)
   Genes: FTF0148 or FTF1552

4. R07764 (MNXR148_i), EC 4.2.1.134
   H2O + (2E)-Octadecenoyl-[acp] ⇌ 3-Hydroxyoctadecanoyl-[acp]  (intracellular)
   Genes: FTF1570c

5. R07763 (MNXR192_i), EC 1.1.1.100
   H(+) + 3-Oxostearoyl-[acp] + NADPH ⇌ 3-Hydroxyoctadecanoyl-[acp] + NADP(+)  (intracellular)
   Genes: FTF1375

6. R07759 (MNXR60504_i), EC 1.1.1.-, 1.1.1.211, 1.1.1.330
   H(+) + 3-oxooctadecanoyl-CoA(4-) + NADPH ⇌ 3-hydroxyoctadecanoyl-CoA(4-) + NADP(+)  (intracellular)
   Genes: FTF1375

7. R07762 (MNXR36453_i), EC 2.3.1.179, 2.3.1.199, 2.3.1.41
   CO(2) + 3-Oxostearoyl-[acp] + holo-[acyl-carrier protein] ⇌ carboxyacetyl-[acyl-carrier protein] + palmitoyl-[acyl-carrier protein]  (intracellular)
   Genes: FTF1377

8. R08273 (MNXR60725_i), EC 3.1.2.-
   H2O + (13Z,16Z)-Docosadi-13,16-enoyl-CoA ⇌ 2 H(+) + CoA + 13,16-Docosadienoic acid  (intracellular)
   Genes: FTF1016c

9. R08188 (MNXR60689_i), EC 3.1.2.-
   H(+) + CoA + nervonate ⇌ (Z)-15-tetracosenoyl-CoA + H2O  (intracellular)
   Genes: FTF1016c

10. R08187 (MNXR60688_i), EC 3.1.2.-
   H(+) + erucate + CoA ⇌ (13Z)-docos-13-enoyl-CoA + H2O  (intracellular)
   Genes: FTF1016c

11. R08186 (MNXR60687_i), EC 3.1.2.-
   H(+) + CoA + gondoate ⇌ (11Z)-eicos-11-enoyl-CoA + H2O  (intracellular)
   Genes: FTF1016c

12. R08185 (MNXR60686_i), EC 3.1.2.-
   H(+) + CoA + lignocerate ⇌ tetracosanoyl-CoA + H2O  (intracellular)
   Genes: FTF1016c

13. R08184 (MNXR60685_i), EC 3.1.2.-
   H(+) + CoA + behenate ⇌ behenoyl-CoA + H2O  (intracellular)
   Genes: FTF1016c

14. R08191 (MNXR60691_i), EC 3.1.2.-
   H2O + (7Z,10Z,13Z,16Z)-Docosatetraenoyl-CoA ⇌ 2 H(+) + CoA + adrenic acid  (intracellular)
   Genes: FTF1016c

15. R08190 (MNXR17916_i), EC 3.1.2.-
   H2O + (11Z,14Z)-icosa-11,14-dienoyl-CoA ⇌ H(+) + eicosadienoate + CoA  (intracellular)
   Genes: FTF1016c

16. R08189 (MNXR60690_i), EC 3.1.2.-
   H2O + (7Z,10Z,13Z,16Z,19Z)-Docosapentaenoyl-CoA ⇌ 2 H(+) + CoA + all-cis-7,10,13,16,19-docosapentaenoate  (intracellular)
   Genes: FTF1016c

17. R08192 (MNXR60692_i), EC 3.1.2.-
   H2O + eicosatrienoyl-CoA ⇌ H(+) + CoA + eicosatrienoate  (intracellular)
   Genes: FTF1016c

18. Palmitoyl-CoA hydrolase (MNXR1988_i), EC 3.1.2.2, 3.1.2.22
   H2O + palmitoyl-CoA ⇌ H(+) + palmitate + CoA  (intracellular)
   Genes: FTF1254 or FTF1528